AGORA2 Salmonella enterica subsp enterica serovar Javiana str GA MM04042433: Reactions with no subsystem
Organism: Salmonella enterica subsp enterica serovar Javiana str GA MM04042433
27 reactions and 24 genes.

1. ATP synthase (four protons for one ATP), periplasmatic (ATPS4pp)
   ADP [cytosol] + 4 H+ [periplasm] + phosphate [cytosol] -> ATP [cytosol] + H2O [cytosol] + 3 H+ [cytosol]

2. cytochrome oxidase bd (ubiquinol-8: 2 protons), periplasmatic (CYTBDpp)
   2 H+ [cytosol] + 0.5 O2 [cytosol] + Ubiquinol-8 [cytosol] -> H2O [cytosol] + 2 H+ [periplasm] + Ubiquinone-8 [cytosol]

3. formate dehydrogenase (quinone-8: 2 protons), periplasmatic (FDH2pp)
   Formate [cytosol] + 3 H+ [cytosol] + Ubiquinone-8 [cytosol] -> CO2 [cytosol] + 2 H+ [periplasm] + Ubiquinol-8 [cytosol]

4. Fe2 NAD oxidoreductase (FE2DH)
   2 Fe2+ + H+ + NAD+ <-> 2 Fe3+ + NADH  (cytosol)
   Genes: SEEJ0720_RS35535

5. bio1
   0.0030965 10-Formyltetrahydrofolate + 0.0030965 2-Demethylmenaquinone 8 + 0.0030965 5-Methyltetrahydrofolate + 0.0030965 acyl carrier protein + 0.025011 Peptidoglycan polymer (n subunits) + 0.0030965 Adenosylcobalamin + 0.42793 L-alanine + 0.0030965 S-Adenosyl-L-methionine + 0.2467 L-arginine + 0.20083 L-asparagine + 0.20083 L-aspartate + 40.1102 ATP + 0.0030965 calcium(2+) + 0.0030965 Chloride + 0.010648 cardiolipin (tetraoctadecanoyl, n-C18:0) + 0.010648 cardiolipin (14-methyl-hexadecanoyl, anteiso-C17) + 0.010648 cardiolipin (15-methyl-hexadecanoyl, iso-C17) + 0.0030965 CoA + 0.0030965 Co2+ + 0.025011 core oligosaccharide lipid A + 0.084104 CTP + 0.0030965 Cu2+ + 0.076147 L-cysteine + 0.015348 dATP + 0.016693 dCTP + 0.016693 dGTP + DNA replication + 0.02504 dTDP-L-rhamnose + 0.015348 dTTP + 0.0030965 FAD + 0.0030965 Fe2+ + 0.0030965 Fe3+ + 0.21909 L-glutamine + 0.21909 L-glutamate + 0.50987 Glycine + 0.0030965 Reduced glutathione + 0.13541 GTP + 35.5403 H2O + 0.079264 L-histidine + 0.2418 L-isoleucine + 0.0030965 potassium + 0.02504 KDO(2)-lipid IV(A) with laurate + 0.37539 L-leucine + 0.28544 L-lysine + 0.1278 L-methionine + 0.0030965 magnesium + 0.0030965 Mn2+ + 0.0030965 Menaquinone 8 + 0.0030965 NAD+ + 0.0030965 NADP+ + 0.010648 phosphatidylethanolamine (dioctadecanoyl, n-C18:0) + 0.010648 Phosphatidylethanolamine (14-methyl-hexadecanoyl, anteiso-C17) + 0.010648 Phosphatidylethanolamine (15-methyl-hexadecanoyl, iso-C17) + 0.010648 Phosphatidylglycerol (dioctadecanoyl, n-C18:0) + 0.010648 Phosphatidylglycerol (14-methyl-hexadecanoyl, anteiso-C17) + 0.010648 Phosphatidylglycerol (15-methyl-hexadecanoyl, iso-C17) + 0.15452 L-phenylalanine + 0.0030965 Protoheme + 0.18435 L-proline + Protein biosynthesis + 0.0030965 Putrescine + 0.0030965 Pyridoxal 5-phosphate + 0.0030965 Ubiquinone-8 + 0.0030965 Riboflavin + RNA transcription + 0.17946 L-serine + 0.0030965 Siroheme + 0.0030965 sulfate + 0.0030965 Spermidine + 0.0030965 5,6,7,8-Tetrahydrofolate + 0.0030965 Thiamine diphosphate + 0.21107 L-threonine + 0.047202 L-tryptophan + 0.12068 L-tyrosine + 0.025011 Undecaprenyl diphosphate + 0.090832 UTP + 0.35223 L-valine + 0.0030965 Zinc -> 0.025011 Peptidoglycan polymer (n-1 subunits) + 40 ADP + 0.0030965 apoprotein + Produced biomass + 0.0030965 Cobinamide + 0.0030965 5,6-Dimethylbenzimidazole + 40 H+ + 39.9969 phosphate + 0.4846 Diphosphate  (cytosol)

6. flavin reductase (NAD) (FLVRx), EC 1.5.1.36, 1.5.1.41
   H+ + NADH + Riboflavin -> NAD+ + Reduced riboflavin  (cytosol)
   Genes: SEEJ0720_RS45905

7. frdo (FRDO), EC 1.18.1.2
   Reduced ferredoxin + NADP+ -> Oxidized ferredoxin + H+ + NADPH  (cytosol)
   Genes: SEEJ0720_RS44550 or WP_000796303.1

8. hydrogenase (ubiquinone-8: 2 protons), periplasmatic (HYD1pp)
   Hydrogen [cytosol] + 2 H+ [cytosol] + Ubiquinone-8 [cytosol] -> 2 H+ [periplasm] + Ubiquinol-8 [cytosol]

9. NADH dehydrogenase (ubiquinone-8 ) (NADH5), EC 1.6.5.3
   H+ + NADH + Ubiquinone-8 -> NAD+ + Ubiquinol-8  (cytosol)
   Genes: SEEJ0720_RS30365 or WP_000211053.1

10. NADH dehydrogenase (ubiquinone-8 & 3.5 protons), periplasmatic (NADH6pp)
   4.5 H+ [cytosol] + NADH [cytosol] + Ubiquinone-8 [cytosol] -> 3.5 H+ [periplasm] + NAD+ [cytosol] + Ubiquinol-8 [cytosol]

11. Nitrate reductase (Ubiquinol-8), periplasmatic (NO3R1pp)
   2 H+ [cytosol] + Nitrate [cytosol] + Ubiquinol-8 [cytosol] -> H2O [cytosol] + 2 H+ [periplasm] + Nitrite [cytosol] + Ubiquinone-8 [cytosol]

12. nitrite Reductase (NADH) (NTRIR2x), EC 1.7.1.15
   5 H+ + 3 NADH + Nitrite -> 2 H2O + 3 NAD+ + Ammonium  (cytosol)
   Genes: unknown gene and SEEJ0720_RS25530 and SEEJ0720_RS25535

13. Nitrite reductase (NADP) (NTRIR2y), EC 1.7.1.4
   5 H+ + 3 NADPH + Nitrite -> 2 H2O + 3 NADP+ + Ammonium  (cytosol)
   Genes: SEEJ0720_RS25535 or SEEJ0720_RS25530

14. Cytochrome c nitrite reductase (NTRIR5), EC 1.7.2.2
   6 Ferricytochrome c + 2 H2O + Ammonium <-> 6 Ferrocytochrome C + 8 H+ + Nitrite  (cytosol)
   Genes: SEEJ0720_RS38600

15. sn-glycerol 3-phosphate:quinone oxidoreductase (SNG3PQOR)
   Glycerol 3-phosphate + Chinone <-> Dihydroxyacetone phosphate + Hydroquinone  (cytosol)
   Genes: WP_000448178.1

16. cytochrome oxidase bd (menaquinol-8: 2 protons), periplasmatic (CYTBD2pp)
   2 H+ [cytosol] + Menaquinol 8 [cytosol] + 0.5 O2 [cytosol] -> H2O [cytosol] + 2 H+ [periplasm] + Menaquinone 8 [cytosol]

17. Hydrogenase (menaquinone8: 2 protons), periplasmatic (HYD2pp)
   Hydrogen [cytosol] + 2 H+ [cytosol] + Menaquinone 8 [cytosol] -> 2 H+ [periplasm] + Menaquinol 8 [cytosol]

18. Dimethyl sulfoxide reductase (Menaquinol 8) (DMSOR1), EC 1.8.5.3
   Dimethyl sulfoxide + Menaquinol 8 -> Dimethyl sulfide + H2O + Menaquinone 8  (cytosol)
   Genes: (SEEJ0720_RS29530 or SEEJ0720_RS26410 or SEEJ0720_RS38740) and (SEEJ0720_RS38750 or SEEJ0720_RS26400 or SEEJ0720_RS29540) and (SEEJ0720_RS38745 or SEEJ0720_RS26405)

19. NADH dehydrogenase (menaquinone-8 & 0 protons) (NADH10), EC 1.6.5.3
   H+ + Menaquinone 8 + NADH -> Menaquinol 8 + NAD+  (cytosol)
   Genes: SEEJ0720_RS30365 or WP_000211053.1

20. Nitrate reductase (Menaquinol-8), periplasmatic (NO3R2pp)
   2 H+ [cytosol] + Menaquinol 8 [cytosol] + Nitrate [cytosol] -> H2O [cytosol] + 2 H+ [periplasm] + Menaquinone 8 [cytosol] + Nitrite [cytosol]

21. Trimethylamine N-oxide reductase (menaquinol 8) (TMAOR1), EC 1.6.6.9
   H+ + Menaquinol 8 + Trimethylamine N-oxide -> H2O + Menaquinone 8 + trimethylamine  (cytosol)
   Genes: (SEEJ0720_RS26405 or SEEJ0720_RS38745) and (SEEJ0720_RS38750 or SEEJ0720_RS26400 or SEEJ0720_RS29540) and (SEEJ0720_RS29530 or SEEJ0720_RS26410 or SEEJ0720_RS38740)

22. Trimethylamine N-oxide reductase menaquinol 8 (extracellular) irreversible, periplasmatic (TMAOR1epp)
   H+ [periplasm] + Menaquinol 8 [cytosol] + Trimethylamine N-oxide [periplasm] -> H2O [periplasm] + Menaquinone 8 [cytosol] + trimethylamine [periplasm]

23. Trimethylamine N-oxide reductase demethylmenaquinol 8 (extracellular), periplasmatic (TMAOR2epp)
   2-Demethylmenaquinol 8 [cytosol] + H+ [periplasm] + Trimethylamine N-oxide [periplasm] <-> 2-Demethylmenaquinone 8 [cytosol] + H2O [periplasm] + trimethylamine [periplasm]

24. Hydrogenase (Demethylmenaquinone-8: 2 protons) (HYD3), EC 1.12.99.6
   2-Demethylmenaquinone 8 + Hydrogen -> 2-Demethylmenaquinol 8  (cytosol)
   Genes: (SEEJ0720_RS45085 or SEEJ0720_RS40355 or SEEJ0720_RS33255) and (SEEJ0720_RS40350 or SEEJ0720_RS33250 or SEEJ0720_RS45070)

25. Dimethyl sulfoxide reductase (Demethylmenaquinol 8) (DMSOR2), EC 1.8.5.3
   2-Demethylmenaquinol 8 + Dimethyl sulfoxide -> 2-Demethylmenaquinone 8 + Dimethyl sulfide + H2O  (cytosol)
   Genes: (SEEJ0720_RS26405 or SEEJ0720_RS38745) and (SEEJ0720_RS26400 or SEEJ0720_RS38750 or SEEJ0720_RS29540) and (SEEJ0720_RS29530 or SEEJ0720_RS26410 or SEEJ0720_RS38740)

26. NADH dehydrogenase (demethylmenaquinone-8 & 0 protons) (NADH9), EC 1.6.5.3
   2-Demethylmenaquinone 8 + H+ + NADH -> 2-Demethylmenaquinol 8 + NAD+  (cytosol)
   Genes: WP_000211053.1 or SEEJ0720_RS30365

27. Trimethylamine N-oxide reductase (demethylmenaquinol 8) (TMAOR2), EC 1.6.6.9
   2-Demethylmenaquinol 8 + H+ + Trimethylamine N-oxide -> 2-Demethylmenaquinone 8 + H2O + trimethylamine  (cytosol)
   Genes: (SEEJ0720_RS26400 or SEEJ0720_RS38750 or SEEJ0720_RS29540) and (SEEJ0720_RS26405 or SEEJ0720_RS38745) and (SEEJ0720_RS26410 or SEEJ0720_RS29530 or SEEJ0720_RS38740)

Genes: SEEJ0720_RS29530, SEEJ0720_RS26410, SEEJ0720_RS38740, SEEJ0720_RS38750, SEEJ0720_RS26400, SEEJ0720_RS29540, SEEJ0720_RS38745, SEEJ0720_RS26405, SEEJ0720_RS35535, SEEJ0720_RS45905, SEEJ0720_RS44550, WP_000796303.1, SEEJ0720_RS45085, SEEJ0720_RS40355, SEEJ0720_RS33255, SEEJ0720_RS40350, SEEJ0720_RS33250, SEEJ0720_RS45070, SEEJ0720_RS30365, WP_000211053.1, SEEJ0720_RS25530, SEEJ0720_RS25535, SEEJ0720_RS38600, WP_000448178.1